Aminosugar metabolism in Bacillus cereus BMG1 7
Subsystem of AGORA2 Bacillus cereus BMG1 7, a genome-scale metabolic model of Bacillus cereus BMG1 7, version 2.01. It holds 13 reactions and 30 genes.

reaction | equation | compartment | EC | gene rule | PMID
ACGAMPM: Phosphoacetylglucosamine Mutase | N-acetyl-D-glucosamine 6-phosphate(2-) <=> N-Acetyl-D-glucosamine 1-phosphate | cytosol | 5.4.2.3 | WP_001046079.1 or IES_RS05790 | -
UAGDP: UDP-N-Acetylglucosamine Diphosphorylase | N-Acetyl-D-glucosamine 1-phosphate + proton + UTP => Diphosphate + UDP-N-acetyl-alpha-D-glucosamine(2-) | cytosol | 2.7.7.23 | 1053196.3.3448_5_4.peg | -
UAG2E: UDP-N-acetylglucosamine 2-epimerase | UDP-N-acetyl-alpha-D-glucosamine(2-) <=> UDP-N-acetyl-D-mannosamine | cytosol | 5.1.3.14 | IES_RS25685 or WP_000140145.1 | -
UACMAMAT: beta-1,4-N-acetylmannosaminyltransferase | UDP-N-acetyl-D-mannosamine + Undecaprenyl diphospho N-acetyl-glucosamine <=> N-Acetyl-beta-D-mannosaminyl-1,4-N-acetyl-D- glucosaminyldiphosphoundecaprenol + proton + UDP | cytosol | 2.4.1.187 | IES_RS24565 or IES_RS21920 | -
UACMAMO: UDP-N-acetyl-D-mannosamine oxidoreductase | Water + 2 Nicotinamide adenine dinucleotide + UDP-N-acetyl-D-mannosamine => 3 proton + 2 Nicotinamide adenine dinucleotide - reduced + UDP-N-acetyl-D-mannosaminouronate | cytosol | 1.1.1.336 | WP_001088932.1 | -
UAG2EMA: UDP-N-acetyl-D-glucosamine 2-epimerase (Hydrolysis) | Water + UDP-N-acetyl-alpha-D-glucosamine(2-) <=> N-acetyl-D-mannosamine + proton + UDP | cytosol | 3.2.1.183, 5.1.3.14, 5.1.3.7 | IES_RS25685 or WP_000140145.1 | -
UAG4E: UDP-N-Acetylglucosamine 4-Epimerase | UDP-N-acetyl-alpha-D-glucosamine(2-) <=> UDP-N-acetyl-D-galactosamine(2-) | cytosol | 5.1.3.7 | WP_000279912.1 or WP_000996548.1 or IES_RS25370 or WP_000487722.1 or IES_RS09535 or IES_RS14520 or WP_000723125.1 or WP_001230826.1 or IES_RS24420 | -
UAGCVT_r: UDP-N-acetylglucosamine 1-carboxyvinyltransferase (EC 2.5.1.7) | Phosphoenolpyruvate + UDP-N-acetyl-alpha-D-glucosamine(2-) <=> hydrogenphosphate + UDP-N-acetyl-3-O-(1-carboxyvinyl)-D-glucosamine | cytosol | 2.5.1.7 | IES_RS25010 or IES_RS25255 or WP_000413254.1 or WP_000411274.1 | -
AGDC: N-Acetylglucosamine-6-Phosphate Deacetylase | N-acetyl-D-glucosamine 6-phosphate(2-) + Water => Acetate + D-Glucosamine 6-phosphate | cytosol | 3.5.1.25 | WP_001987227.1 or IES_RS05965 | -
G6PDA: Glucosamine-6-Phosphate Deaminase | D-Glucosamine 6-phosphate + Water => D-Fructose 6-phosphate + Ammonium | cytosol | 3.5.99.6 | WP_001024212.1 or IES_RS05970 | -
GF6PTA: Glutamine-Fructose-6-Phosphate Transaminase | D-Fructose 6-phosphate + L-glutamine => D-Glucosamine 6-phosphate + L-glutamate | cytosol | 2.6.1.16 | 1053196.3.5693.peg | -
CDPGHL: CDPglucose 4,6-hydro-lyase | CDPglucose => CDP-4-dehydro-6-deoxy-D-glucose + Water | cytosol | 4.2.1.45 | (IES_RS08810 or IES_RS09545) or (WP_000416941.1 or IES_RS08020) | -
G4E: UDPglucosamine 4-epimerase | UDP-glucosamine <=> UDP-galactosamine | cytosol | - | WP_000487722.1 or IES_RS09535 or IES_RS14520 or WP_000723125.1 or WP_001230826.1 or IES_RS24420 or WP_000996548.1 or WP_000279912.1 or IES_RS25370 | -